Path2Models BMID000000141029: D-Arginine and D-ornithine metabolism
Organism: Burkholderia pseudomallei (strain 1710b)
3 reactions and 1 gene.
The model assigns no subsystems; reactions are grouped by the KEGG pathway of their KEGG reaction, so a group may be only a fragment of its pathway. Arrows are two-way because the pipeline did not curate directions.

1. D-Arginine:2-oxoglutarate aminotransferase (MNXR15203_i), EC 2.6.1.21
   D-argininium(1+) + a 2-oxocarboxylate ⇌ 5-guanidino-2-oxopentanoate + a D-amino acid  (intracellular)
   Genes: BURPS1710b_0621

2. D-Ornithine:2-oxoglutarate aminotransferase (MNXR15056_i), EC 2.6.1.21
   D-ornithinium(1+) + a 2-oxocarboxylate ⇌ 5-amino-2-oxopentanoic acid zwitterion + a D-amino acid  (intracellular)
   Genes: BURPS1710b_0621

3. D-Ornithine:oxygen oxidoreductase (deaminating) (MNXR1771_i), EC 1.4.3.3
   NH4(+) + 5-amino-2-oxopentanoic acid zwitterion + hydrogen peroxide ⇌ D-ornithinium(1+) + H2O + dioxygen  (intracellular)
   Genes: BURPS1710b_0621